Methylglyoxal Metabolism in an organism or community that the file does not name
Subsystem of SRR9222150.asm1 (Gibbons-Lab/2021_microbiome_course_data), a genome-scale metabolic model of an organism or community that the file does not name. It holds 7 reactions and 9 genes.
The model file names no subsystems; reactions are grouped by the subsystem or pathway that their identifiers have in BiGG, VMH, KEGG or MetaCyc, so a group may be only a fragment of its pathway.

1. Aminoacetone:oxygen oxidoreductase(deaminating)(flavin-containing), EC 1.4.3.21, 1.4.3.4, 1.4.3.6
   Aminoacetone + H2O + O2 => Hydrogen peroxide + Methylglyoxal + Ammonium  (cytosol)

2. Aldose reductase (methylglyoxal), EC 1.1.1.-
   H+ + Methylglyoxal + Nicotinamide adenine dinucleotide phosphate - reduced => Acetol cytosol + Nicotinamide adenine dinucleotide phosphate  (cytosol)
   Genes: k141_115_44 or k141_129_18 or k141_129_32 or k141_249_49 or k141_251_62

3. D-Lactaldehyde:NAD+ 1-oxidoreductase, EC 1.1.1.78, 1.1.1.79
   H+ + Methylglyoxal + Nicotinamide adenine dinucleotide - reduced => D-Lactaldehyde + Nicotinamide adenine dinucleotide  (cytosol)
   Genes: k141_129_18 or k141_129_32 or k141_251_62

4. Lacaldehyde reductase (R-propane-1,2-diol forming), EC 1.1.1.77
   H+ + D-Lactaldehyde + Nicotinamide adenine dinucleotide - reduced <=> (R)-Propane-1,2-diol + Nicotinamide adenine dinucleotide  (cytosol)
   Genes: k141_129_18 or k141_129_32

5. Lactoylglutathione lyase, EC 4.4.1.5
   Reduced glutathione + Methylglyoxal => (R)-S-Lactoylglutathione  (cytosol)
   Genes: k141_24_31

6. Hydroxyacylglutathione hydrolase, EC 3.1.2.6
   H2O + (R)-S-Lactoylglutathione => Reduced glutathione + H+ + D-Lactate  (cytosol)
   Genes: k141_250_20

7. Methylglyoxal synthase, EC 4.2.3.3
   Dihydroxyacetone phosphate => Methylglyoxal + Phosphate  (cytosol)
   Genes: k141_146_350 or k141_35_33 (can also be spontaneous)

Genes: k141_115_44, k141_129_18, k141_129_32, k141_249_49, k141_251_62, k141_250_20, k141_24_31, k141_146_350, k141_35_33